One subsystem of filtered-Reactions.tbl (DriesClose/Validation-PaRMMoSaHN), a genome-scale metabolic model of an organism or community that the file does not name: 5 reactions and 7 genes.

1. hydrogen-carbonate:L-glutamine amido-ligase (ADP-forming, carbamate-phosphorylating), EC 6.3.5.5, 2.7.2.9
   H2O + 2 ATP + L-Glutamine + H2CO3 => 2 H+ + 2 ADP + Phosphate + L-Glutamate + Carbamoylphosphate  (cytosol)
   Genes: (NOEMGP_09090 or NOEMGP_09380 or NOEMGP_18755) and NOEMGP_09095
   KEGG R00575; MetaNetX MNXR96485

2. Carbamoyl-phosphate:L-aspartate carbamoyltransferase, EC 2.1.3.2
   Carbamoylphosphate + L-Aspartate <=> H+ + Phosphate + N-Carbamoyl-L-aspartate  (cytosol)
   Genes: NOEMGP_00835
   KEGG R01397; MetaNetX MNXR96080

3. (S)-Dihydroorotate amidohydrolase, EC 3.5.2.3
   H2O + S-Dihydroorotate <=> H+ + N-Carbamoyl-L-aspartate  (cytosol)
   Genes: NOEMGP_15685
   KEGG R01993; MetaNetX MNXR97428

4. orotidine-5'-phosphate carboxy-lyase (UMP-forming), EC 4.1.1.23
   H+ + Orotidylic acid => CO2 + UMP  (cytosol)
   Genes: NOEMGP_19320
   KEGG R00965; MetaNetX MNXR102190

5. rxn07456, EC 6.3.5.5, 2.7.2.9
   NH3 + 2 ATP + H2CO3 => 2 H+ + 2 ADP + Phosphate + Carbamoylphosphate  (cytosol)
   Genes: (NOEMGP_09090 or NOEMGP_09380 or NOEMGP_18755) and NOEMGP_09095
   KEGG R07641; MetaNetX MNXR96486

Genes: NOEMGP_09090, NOEMGP_09380, NOEMGP_18755, NOEMGP_09095, NOEMGP_19320, NOEMGP_00835, NOEMGP_15685

Subsystem: UMP biosynthesis I